Citric acid cycle in Homo sapiens
Subsystem of Th1_SpecificModel_matlab (HelikarLab/COMO), a genome-scale metabolic model of Homo sapiens. It holds 6 reactions and 13 genes.

1. Aconitate hydratase (ACONTm), EC 4.2.1.3
   Citrate <=> Isocitric Acid  (mitochondrion)
   Genes: ACO2 or ACO1
   Note: IF. Biochemical

2. 2-oxoglutarate dehydrogenase (AKGDm), EC 1.2.1.52, 1.2.4.2, 1.8.1.4
   2-Oxoglutarate + CoA + NAD+ => CO2 + NADH + Succinyl Coenzyme A  (mitochondrion)
   Genes: (OGDH) and (DLD) and (PDHX) and (DLST)
   Note: EC taken from Ligand TV. Genetic

3. Succinate  CoA ligase  ADP forming (SUCOASm), EC 6.2.1.5
   ATP + CoA + Succinate <=> ADP + Orthophosphate + Succinyl Coenzyme A  (mitochondrion)
   Genes: (SUCLG1) and (SUCLA2)
   Note: MIPS: cofactor ATP IF changed EC from 6.2.1.4 to 6.2.1.5 - NCD

4. MDHx
   (S)-Malate + NAD+ <=> H+ + NADH + Oxaloacetate  (peroxisome)
   Note: added during gap filling. Assumption that such a reaction can exist. Mamalian peroxisome do not contain malate dehydrogenase.

5. Succinate:Ubiquinone Oxidoreductase (r0509), EC 1.3.5.1
   Ubiquinone-10 + Succinate => Fumarate + Ubiquinol-10  (mitochondrion)
   Genes: (SDHA) and (SDHB) and (SDHC) and (SDHD)

6. Fumarase  mitochondrial (FUMm), EC 4.2.1.2
   Fumarate + H2O <=> (S)-Malate  (mitochondrion)
   Genes: FH
   Note: IF. Biochemical